Fischerella-sp-NIES-3754 (paromita98/RECONSTRUCTION-OF-GENOME-SCALE-METABOLIC-MODEL): tetrahydromethanopterin biosynthesis
Organism: an organism or community that the file does not name
4 reactions and 1 gene.

1. chorismate pyruvate-lyase (4-hydroxybenzoate-forming) (rxn00966_c0), EC 4.1.3.40
   Chorismate => Pyruvate + 4-Hydroxybenzoate  (cytosol)
   Genes: NZ_AP017305_1_5090621_5090223

2. 2-amino-4-hydroxy-6-(D-erythro-1,2,3-trihydroxypropyl)-7,8-dihydropteridine glycolaldehyde-lyase (rxn02504_c0), EC 4.1.2.25
   Dihydroneopterin => Glycolaldehyde + 6-hydroxymethyl dihydropterin  (cytosol)

3. ATP:2-amino-4-hydroxy-6-hydroxymethyl-7,8-dihydropteridine 6'-pyrophosphotransferase (rxn02503_c0), EC 2.7.6.3
   ATP + 6-hydroxymethyl dihydropterin => H+ + AMP + 2-Amino-4-hydroxy-6-hydroxymethyl-7-8-dihydropteridinediphosphate  (cytosol)

4. 2-amino-4-hydroxy-6-hydroxymethyldihydropteridine diphosphokinase (rxn45543_c0), EC 2.7.6.3
   ATP + 2-amino-6-[1-hydroxyethyl]-7-methyl-7,8-dihydropterin => 2 H+ + AMP + [1-(2-amino-7-methyl-4-oxo-7,8-dihydro-3H-pteridin-6-yl)]ethyl diphosphate  (cytosol)